A KEGG organism pathway
Organism: Brucella pseudintermedia (Prokaryotes > Bacteria > Alphaproteobacteria > Brucella) (part 2 of 2)
Derived from the reference map by orthology, which does not show that the pathway is active here.

[Further reactions]
* L-Glutamate <=> L-Glutamine. 2 L-Glutamate + NADP+ <=> L-Glutamine + 2-Oxoglutarate + NADPH + H+ (R00114, EC 1.4.1.13). Catalysed by glutamate synthase (NADPH) large chain: gltB; glutamate synthase (NADPH) small chain: NIK97_16555.
* L-Glutamate <=> 2-Oxoglutarate. L-Glutamate + NAD+ + H2O <=> 2-Oxoglutarate + Ammonia + NADH + H+ (R00243, EC 1.4.1.2). Catalysed by glutamate dehydrogenase: NIK97_07645.
* 2-Oxoglutarate <=> Succinyl-CoA. 2-Oxoglutarate + CoA + NAD+ <=> Succinyl-CoA + CO2 + NADH + H+ (R08549, EC 1.2.1.105). Catalysed by 2-oxoglutarate dehydrogenase E1 component: NIK97_08430; dihydrolipoyl dehydrogenase: lpdA; 2-oxoglutarate dehydrogenase E2 component (dihydrolipoamide succinyltransferase): odhB (NIK97_08425).
* 4-Aminobutanoate <=> Succinate semialdehyde. 4-Aminobutanoate + Pyruvate <=> Succinate semialdehyde + L-Alanine (R10178, EC 2.6.1.96). Catalysed by 4-aminobutyrate---pyruvate transaminase: NIK97_10330.
* L-Glutamate <=> L-Glutamyl-tRNA(Glu). tRNA(Glu) + L-Glutamate + ATP <=> L-Glutamyl-tRNA(Glu) + Diphosphate + AMP (R05578, EC 6.1.1.17). Catalysed by glutamyl-tRNA synthetase: gltX (NIK97_03195), gltX (NIK97_03480).
* (S)-4-Amino-5-oxopentanoate <=> 5-Aminolevulinate. 5-Aminolevulinate <=> (S)-4-Amino-5-oxopentanoate (R02272, EC 5.4.3.8). Catalysed by glutamate-1-semialdehyde 2,1-aminomutase: NIK97_13945.
* 5-Aminolevulinate <=> Porphobilinogen. 2 5-Aminolevulinate <=> Porphobilinogen + 2 H2O (R00036, EC 4.2.1.24). Catalysed by porphobilinogen synthase: hemB (NIK97_01255).
* Porphobilinogen <=> Hydroxymethylbilane. 4 Porphobilinogen + H2O <=> Hydroxymethylbilane + 4 Ammonia (R00084, EC 2.5.1.61). Catalysed by hydroxymethylbilane synthase: hemC (NIK97_08220).
* Hydroxymethylbilane <=> Uroporphyrinogen III. Hydroxymethylbilane <=> Uroporphyrinogen III + H2O (R03165, EC 4.2.1.75). Catalysed by uroporphyrinogen-III synthase: NIK97_08215.
* Uroporphyrinogen III <=> Precorrin 2. 2 S-Adenosyl-L-methionine + Uroporphyrinogen III <=> 2 S-Adenosyl-L-homocysteine + Precorrin 2 (R03194, EC 2.1.1.107). Catalysed by uroporphyrin-III C-methyltransferase / precorrin-2 dehydrogenase / sirohydrochlorin ferrochelatase: cysG (NIK97_10275); uroporphyrin-III C-methyltransferase: cobA (NIK97_04270).
* Precorrin 2 <=> Sirohydrochlorin. Precorrin 2 + NAD+ <=> Sirohydrochlorin + NADH + H+ (R03947, EC 1.3.1.76). Catalysed by uroporphyrin-III C-methyltransferase / precorrin-2 dehydrogenase / sirohydrochlorin ferrochelatase: cysG.
* Isocitrate <=> Glyoxylate. Isocitrate <=> Succinate + Glyoxylate (R00479, EC 4.1.3.1). Catalysed by isocitrate/methylisocitrate lyase: aceA (NIK97_19420).
* 3-Phospho-D-glycerate <=> 3-Phosphonooxypyruvate. 3-Phospho-D-glycerate + NAD+ <=> 3-Phosphonooxypyruvate + NADH + H+ (R01513, EC 1.1.1.95). Catalysed by D-3-phosphoglycerate dehydrogenase / 2-oxoglutarate reductase: serA (NIK97_07025), serA (NIK97_14590).
* Glycerone phosphate <=> Methylglyoxal. Glycerone phosphate <=> Methylglyoxal + Orthophosphate (R01016, EC 4.2.3.3). Catalysed by methylglyoxal synthase: NIK97_06430.
* D-Fructose 6-phosphate <=> D-Erythrose 4-phosphate. D-Fructose 6-phosphate + Orthophosphate <=> Acetyl phosphate + D-Erythrose 4-phosphate + H2O (R00761, EC 4.1.2.22). Catalysed by xylulose-5-phosphate/fructose-6-phosphate phosphoketolase: NIK97_18690.
* D-Ribose 5-phosphate <=> 5-Phospho-alpha-D-ribose 1-diphosphate. ATP + D-Ribose 5-phosphate <=> AMP + 5-Phospho-alpha-D-ribose 1-diphosphate (R01049, EC 2.7.6.1). Catalysed by ribose-phosphate pyrophosphokinase: NIK97_05395.
* D-Lysine <=> 6-Amino-2-oxohexanoate. D-Lysine + 2-Oxo acid <=> 6-Amino-2-oxohexanoate + D-Amino acid (R02851, EC 2.6.1.21). Catalysed by D-alanine transaminase: NIK97_05975, NIK97_12800.
* L-Serine <=> O-Acetyl-L-serine. L-Serine + Acetyl-CoA <=> O-Acetyl-L-serine + CoA (R00586, EC 2.3.1.30). Catalysed by serine O-acetyltransferase: cysE (NIK97_04070).
* Hydrogen sulfide + O-Acetyl-L-serine <=> Acetate + L-Cysteine. O-Acetyl-L-serine + Hydrogen sulfide <=> L-Cysteine + Acetate (R00897, EC 2.5.1.47). Catalysed by cysteine synthase: NIK97_02995, cysK (NIK97_08025).
* L-Serine <=> 5,10-Methylenetetrahydromethanopterin. L-Serine + 5,6,7,8-Tetrahydromethanopterin <=> 5,10-Methylenetetrahydromethanopterin + Glycine + H2O (R09099, EC 2.1.2.1). Catalysed by glycine hydroxymethyltransferase: NIK97_01285.
* 2-Phospho-D-glycerate <=> 3-Phospho-D-glycerate (R01518, EC 5.4.2.11). Catalysed by 2,3-bisphosphoglycerate-dependent phosphoglycerate mutase: NIK97_06450.
* alpha-D-Glucose 6-phosphate <=> beta-D-Fructose 6-phosphate (R02740, EC 5.3.1.9). Catalysed by glucose-6-phosphate isomerase: pgi.
* 3-Fumarylpyruvate <=> Fumarate + Pyruvate. 3-Fumarylpyruvate + H2O <=> Fumarate + Pyruvate (R01085, EC 3.7.1.20). Catalysed by fumarylpyruvate hydrolase: NIK97_09715.
* 4-Hydroxybenzoate <=> Phenol. 4-Hydroxybenzoate <=> Phenol + CO2 (R01238, EC 4.1.1.61). Catalysed by flavin prenyltransferase: NIK97_14520.
* 3,4-Dihydroxybenzoate <=> 3-Carboxy-cis,cis-muconate. 3,4-Dihydroxybenzoate + Oxygen <=> 3-Carboxy-cis,cis-muconate (R01631, EC 1.13.11.3). Catalysed by protocatechuate 3,4-dioxygenase, alpha subunit: pcaG (NIK97_20355); protocatechuate 3,4-dioxygenase, beta subunit: pcaH (NIK97_20360).
* Formate <=> CO2. Formate + NAD+ <=> H+ + CO2 + NADH (R00519, EC 1.17.1.9). Catalysed by formate dehydrogenase major subunit: fdnG (NIK97_15620); formate dehydrogenase iron-sulfur subunit: fdxH (NIK97_15615); formate dehydrogenase subunit gamma: NIK97_15610.
* 4-Hydroxybenzoate <=> 3,4-Dihydroxybenzoate. 4-Hydroxybenzoate + Oxygen + NADPH + H+ <=> 3,4-Dihydroxybenzoate + NADP+ + H2O (R01298, EC 1.14.13.2). Catalysed by p-hydroxybenzoate 3-monooxygenase: pobA (NIK97_20385).
* 2,3-Dihydroxytoluene <=> 2-Hydroxy-6-keto-2,4-heptadienoate. 2,3-Dihydroxytoluene + Oxygen <=> 2-Hydroxy-6-keto-2,4-heptadienoate (R04089, EC 1.13.11.2). Catalysed by catechol 2,3-dioxygenase: NIK97_01965.
* Formaldehyde <=> Formate. Formaldehyde + NAD+ + H2O <=> Formate + NADH + H+ (R00604, EC 1.2.1.46). Catalysed by glutathione-independent formaldehyde dehydrogenase: fdhA (NIK97_13655).
* S-(Hydroxymethyl)glutathione <=> S-Formylglutathione. S-(Hydroxymethyl)glutathione + NAD+ <=> S-Formylglutathione + NADH + H+ (R06983, EC 1.1.1.284). Catalysed by S-(hydroxymethyl)glutathione dehydrogenase / alcohol dehydrogenase: NIK97_10055.
* S-Formylglutathione <=> Formate. S-Formylglutathione + H2O <=> Formate + Glutathione (R00527, EC 3.1.2.12). Catalysed by S-formylglutathione hydrolase: fghA (NIK97_10040).
* D-Gluconic acid <=> 6-Phospho-D-gluconate. ATP + D-Gluconic acid <=> ADP + 6-Phospho-D-gluconate (R01737, EC 2.7.1.12). Catalysed by gluconokinase: NIK97_20220.
* D-Gluconic acid <=> 2-Keto-D-gluconic acid. D-Gluconic acid + FAD <=> 2-Keto-D-gluconic acid + FADH2 (R01741, EC 1.1.99.3). Catalysed by gluconate 2-dehydrogenase alpha chain: NIK97_13045; gluconate 2-dehydrogenase gamma chain: NIK97_13050.
* 2-Dehydro-3-deoxy-D-gluconate <=> (4S)-4,6-Dihydroxy-2,5-dioxohexanoate. 2-Dehydro-3-deoxy-D-gluconate + NAD+ <=> (4S)-4,6-Dihydroxy-2,5-dioxohexanoate + NADH + H+ (R01542, EC 1.1.1.127). Catalysed by 2-dehydro-3-deoxy-D-gluconate 5-dehydrogenase: NIK97_06205.
* L-Aspartate 4-semialdehyde <=> (2S,4S)-4-Hydroxy-2,3,4,5-tetrahydrodipicolinate. L-Aspartate 4-semialdehyde + Pyruvate <=> (2S,4S)-4-Hydroxy-2,3,4,5-tetrahydrodipicolinate + H2O (R10147, EC 4.3.3.7). Catalysed by 4-hydroxy-tetrahydrodipicolinate synthase: dapA (NIK97_00735), NIK97_10725, NIK97_14145, NIK97_18345.
* 5-Hydroxyectoine <=> (2S,3S)-2-Acetamido-3-hydroxy-4-aminobutyrate. 5-Hydroxyectoine + H2O <=> (2S,3S)-2-Acetamido-3-hydroxy-4-aminobutyrate (R13638, EC 3.5.4.44). Catalysed by ectoine hydrolase: doeA.
* (2S,3S)-2-Acetamido-3-hydroxy-4-aminobutyrate <=> 4-Amino-L-allothreonine. (2S,3S)-2-Acetamido-3-hydroxy-4-aminobutyrate + H2O <=> 4-Amino-L-allothreonine + Acetate (R13639, EC 3.5.1.125). Catalysed by N2-acetyl-L-2,4-diaminobutanoate deacetylase: doeB.
* 3-Hydroxypimeloyl-CoA <=> 3-Oxopimeloyl-CoA. 3-Hydroxypimeloyl-CoA + NAD+ <=> 3-Oxopimeloyl-CoA + NADH + H+ (R05305, EC 1.1.1.35). Catalysed by 3-hydroxyacyl-CoA dehydrogenase / enoyl-CoA hydratase / 3-hydroxybutyryl-CoA epimerase: NIK97_19205.
* Dimethylamine <=> Methylamine. Dimethylamine + H2O + Electron-transferring flavoprotein <=> Methylamine + Formaldehyde + Reduced electron-transferring flavoprotein (R01588, EC 1.5.8.1). Catalysed by dimethylamine/trimethylamine dehydrogenase: NIK97_15890.
* Trimethylamine <=> Dimethylamine. Trimethylamine + H2O + Electron-transferring flavoprotein <=> Dimethylamine + Formaldehyde + Reduced electron-transferring flavoprotein (R02511, EC 1.5.8.2). Catalysed by dimethylamine/trimethylamine dehydrogenase: NIK97_15890.
* Xanthine <=> Urate. Xanthine + NAD+ + H2O <=> Urate + NADH + H+ (R02103, EC 1.17.1.4). Catalysed by xanthine dehydrogenase small subunit: xdhA (NIK97_11200); xanthine dehydrogenase large subunit: xdhB (NIK97_11205).
* 5-Hydroxyisourate <=> 5-Hydroxy-2-oxo-4-ureido-2,5-dihydro-1H-imidazole-5-carboxylate. 5-Hydroxyisourate + H2O <=> 5-Hydroxy-2-oxo-4-ureido-2,5-dihydro-1H-imidazole-5-carboxylate (R06601, EC 3.5.2.17). Catalysed by 5-hydroxyisourate hydrolase: uraH (NIK97_00075), uraH (NIK97_11195).
* (S)-Allantoin <=> Allantoate. (S)-Allantoin + H2O <=> Allantoate (R02425, EC 3.5.2.5). Catalysed by allantoinase: puuE (NIK97_11190).
* Ammonia <=> L-Glutamine. ATP + L-Glutamate + Ammonia <=> ADP + Orthophosphate + L-Glutamine (R00253, EC 6.3.1.2). Catalysed by glutamine synthetase: glnA (NIK97_03250), NIK97_18770, NIK97_19405, NIK97_19635.
* (S)-Ureidoglycine <=> (S)-Ureidoglycolate. (S)-Ureidoglycine + H2O <=> (S)-Ureidoglycolate + Ammonia (R05554, EC 3.5.3.26). Catalysed by (S)-ureidoglycine aminohydrolase: NIK97_11185.
* Acrylic acid <=> Acrylamide. Acrylic acid + Ammonia <=> Acrylamide + H2O (R05551, EC 3.5.1.4). Catalysed by amidase: NIK97_16705.
* 3'-Phosphoadenylyl sulfate <=> Adenylyl sulfate. 3'-Phosphoadenylyl sulfate + H2O <=> Adenylyl sulfate + Orthophosphate (R00508, EC 3.1.3.7). Catalysed by 3'(2'), 5'-bisphosphate nucleotidase: cysQ (NIK97_10345).
* O-Succinyl-L-homoserine + Hydrogen sulfide <=> L-Homocysteine + Succinate (R01288, EC 2.5.1.-). Catalysed by O-succinylhomoserine sulfhydrylase: NIK97_10915.
* 3-Oxoadipate <=> 3-Oxoadipyl-CoA. Succinyl-CoA + 3-Oxoadipate <=> Succinate + 3-Oxoadipyl-CoA (R02990, EC 2.8.3.6). Catalysed by 3-oxoadipate CoA-transferase, alpha subunit: NIK97_20400; 3-oxoadipate CoA-transferase, beta subunit: NIK97_20405.
* Thiosulfate <=> Sulfite. Thiosulfate + Cyanide ion <=> Sulfite + Thiocyanate (R01931, EC 2.8.1.1). Catalysed by thiosulfate/3-mercaptopyruvate sulfurtransferase: sseA (NIK97_02985).
* Parapyruvate <=> Pyruvate. Parapyruvate <=> 2 Pyruvate (R00008, EC 4.1.3.17). Catalysed by 4-hydroxy-4-methyl-2-oxoglutarate aldolase: NIK97_18805.
* D-Glucose 1-phosphate <=> UDP-glucose. UTP + D-Glucose 1-phosphate <=> Diphosphate + UDP-glucose (R00289, EC 2.7.7.9). Catalysed by UTP--glucose-1-phosphate uridylyltransferase: galU (NIK97_16575).
* UDP-glucose <=> UDP-glucuronate. UDP-glucose + H2O + 2 NAD+ <=> UDP-glucuronate + 2 NADH + 2 H+ (R00286, EC 1.1.1.22). Catalysed by UDPglucose 6-dehydrogenase: NIK97_05030, NIK97_16260.
* 4-Carboxy-4-hydroxy-2-oxoadipate <=> Pyruvate + Oxaloacetate. 4-Carboxy-4-hydroxy-2-oxoadipate <=> Oxaloacetate + Pyruvate (R00350, EC 4.1.3.17). Catalysed by 4-hydroxy-4-methyl-2-oxoglutarate aldolase: NIK97_18805.
* O-Phospho-L-serine <=> L-Serine. O-Phospho-L-serine + H2O <=> L-Serine + Orthophosphate (R00582, EC 3.1.3.3). Catalysed by phosphoserine phosphatase: serB (NIK97_04665).
* Ethanol <=> Acetaldehyde. Ethanol + NADP+ <=> Acetaldehyde + NADPH + H+ (R00746, EC 1.1.1.2). Catalysed by alcohol dehydrogenase (NADP+): NIK97_13030.
* Ethanol <=> Acetaldehyde. Ethanol + NAD+ <=> Acetaldehyde + NADH + H+ (R00754, EC 1.1.1.1). Catalysed by alcohol dehydrogenase: NIK97_01985, NIK97_19625; S-(hydroxymethyl)glutathione dehydrogenase / alcohol dehydrogenase: NIK97_10055; alcohol dehydrogenase, propanol-preferring: adhP (NIK97_10385).
* D-Fructose 1-phosphate <=> Glycerone phosphate. D-Fructose 1-phosphate <=> Glycerone phosphate + D-Glyceraldehyde (R02568, EC 4.1.2.13). Catalysed by fructose-bisphosphate aldolase, class I: NIK97_07245; fructose-bisphosphate aldolase, class II: fba.
* alpha-D-Glucose <=> beta-D-Glucose (R01602, EC 5.1.3.3). Catalysed by aldose 1-epimerase: NIK97_02010.
* beta-D-Glucose <=> D-Glucono-1,5-lactone. beta-D-Glucose + NAD+ <=> D-Glucono-1,5-lactone + NADH + H+ (R01520, EC 1.1.1.47). Catalysed by glucose 1-dehydrogenase: NIK97_07260.
* D-Glucono-1,5-lactone <=> D-Gluconic acid. D-Glucono-1,5-lactone + H2O <=> D-Gluconic acid (R01519, EC 3.1.1.17). Catalysed by gluconolactonase: NIK97_19520.
* beta-D-Glucose <=> D-Glucono-1,5-lactone. beta-D-Glucose + NADP+ <=> D-Glucono-1,5-lactone + NADPH + H+ (R01521, EC 1.1.1.47). Catalysed by glucose 1-dehydrogenase: NIK97_07260.
* beta-D-Glucose <=> beta-D-Glucose 6-phosphate. ATP + beta-D-Glucose <=> ADP + beta-D-Glucose 6-phosphate (R01600, EC 2.7.1.2). Catalysed by glucokinase: NIK97_06435.
* alpha-D-Glucose <=> alpha-D-Glucose 6-phosphate. ATP + alpha-D-Glucose <=> ADP + alpha-D-Glucose 6-phosphate (R01786, EC 2.7.1.2). Catalysed by glucokinase: NIK97_06435.
* D-Glucose 1-phosphate <=> alpha-D-Glucose 6-phosphate (R00959, EC 5.4.2.2). Catalysed by phosphoglucomutase: NIK97_09685.
* Butanoyl-CoA <=> Crotonoyl-CoA. Butanoyl-CoA + FAD <=> FADH2 + Crotonoyl-CoA (R01175, EC 1.3.8.1). Catalysed by butyryl-CoA dehydrogenase: NIK97_14580.
* myo-Inositol <=> 2,4,6/3,5-Pentahydroxycyclohexanone. myo-Inositol + NAD+ <=> 2,4,6/3,5-Pentahydroxycyclohexanone + NADH + H+ (R01183, EC 1.1.1.18). Catalysed by myo-inositol 2-dehydrogenase / D-chiro-inositol 1-dehydrogenase: iolG (NIK97_19850).
* 2,4,6/3,5-Pentahydroxycyclohexanone <=> 3D-3,5/4-Trihydroxycyclohexane-1,2-dione. 2,4,6/3,5-Pentahydroxycyclohexanone <=> 3D-3,5/4-Trihydroxycyclohexane-1,2-dione + H2O (R02782, EC 4.2.1.44). Catalysed by inosose dehydratase: iolE (NIK97_19830).
* 3D-3,5/4-Trihydroxycyclohexane-1,2-dione <=> 5-Deoxy-D-glucuronate. 3D-3,5/4-Trihydroxycyclohexane-1,2-dione + H2O <=> 5-Deoxy-D-glucuronate (R08603, EC 3.7.1.22). Catalysed by 3D-(3,5/4)-trihydroxycyclohexane-1,2-dione acylhydrolase (decyclizing): iolD (NIK97_19835).
* 5-Deoxy-D-glucuronate <=> 2-Deoxy-5-keto-D-gluconic acid (R08503, EC 5.3.1.30). Catalysed by 5-deoxy-glucuronate isomerase: iolB (NIK97_19825).
* 2-Deoxy-5-keto-D-gluconic acid <=> 2-Deoxy-5-keto-D-gluconic acid 6-phosphate. 2-Deoxy-5-keto-D-gluconic acid + ATP <=> 2-Deoxy-5-keto-D-gluconic acid 6-phosphate + ADP (R05661, EC 2.7.1.92). Catalysed by 5-dehydro-2-deoxygluconokinase: iolC (NIK97_19840).
* Pyridoxamine <=> Pyridoxal. Pyridoxamine + H2O + Oxygen <=> Pyridoxal + Ammonia + Hydrogen peroxide (R01710, EC 1.4.3.5). Catalysed by pyridoxamine 5'-phosphate oxidase: pdxH (NIK97_11590).
* Pyridoxine <=> Pyridoxal. Pyridoxine + Oxygen <=> Pyridoxal + Hydrogen peroxide (R01711, EC 1.4.3.5). Catalysed by pyridoxamine 5'-phosphate oxidase: pdxH.
* L-Homoserine <=> O-Phospho-L-homoserine. ATP + L-Homoserine <=> ADP + O-Phospho-L-homoserine (R01771, EC 2.7.1.39). Catalysed by homoserine kinase type II: NIK97_11865.
* O-Phospho-L-homoserine <=> L-Threonine. O-Phospho-L-homoserine + H2O <=> L-Threonine + Orthophosphate (R01466, EC 4.2.3.1). Catalysed by threonine synthase: thrC (NIK97_11905).
* L-Threonine <=> Glycine. L-Threonine <=> Glycine + Acetaldehyde (R00751, EC 4.1.2.48). Catalysed by threonine aldolase: NIK97_16545.
* L-Homoserine <=> L-Aspartate 4-semialdehyde. L-Homoserine + NAD+ <=> L-Aspartate 4-semialdehyde + NADH + H+ (R01773, EC 1.1.1.3). Catalysed by homoserine dehydrogenase: NIK97_04120.
* L-Homoserine <=> L-Aspartate 4-semialdehyde. L-Homoserine + NADP+ <=> L-Aspartate 4-semialdehyde + NADPH + H+ (R01775, EC 1.1.1.3). Catalysed by homoserine dehydrogenase: NIK97_04120.
* L-Homoserine <=> O-Succinyl-L-homoserine. Succinyl-CoA + L-Homoserine <=> CoA + O-Succinyl-L-homoserine (R01777, EC 2.3.1.46). Catalysed by homoserine O-succinyltransferase/O-acetyltransferase: metA (NIK97_13485).
* L-Rhamnose <=> L-Rhamnulose (R02437, EC 5.3.1.14). Catalysed by L-rhamnose isomerase / sugar isomerase: rhaI (NIK97_12855).
* 2,4-Diketo-3-deoxy-L-fuconate <=> (S)-Lactate. 2,4-Diketo-3-deoxy-L-fuconate + H2O <=> (S)-Lactate + Pyruvate (R10691, EC 3.7.1.26). Catalysed by 2,4-didehydro-3-deoxy-L-rhamnonate hydrolase: NIK97_10570, NIK97_18320.
* epsilon-Caprolactone <=> 6-Hydroxyhexanoic acid. epsilon-Caprolactone + H2O <=> 6-Hydroxyhexanoic acid (R03751, EC 3.1.1.17). Catalysed by gluconolactonase: NIK97_19520.
* N-Succinyl-LL-2,6-diaminoheptanedioate <=> LL-2,6-Diaminoheptanedioate. N-Succinyl-LL-2,6-diaminoheptanedioate + H2O <=> Succinate + LL-2,6-Diaminoheptanedioate (R02734, EC 3.5.1.18). Catalysed by succinyl-diaminopimelate desuccinylase: dapE (NIK97_06350).
* LL-2,6-Diaminoheptanedioate <=> meso-2,6-Diaminoheptanedioate (R02735, EC 5.1.1.7). Catalysed by diaminopimelate epimerase: dapF (NIK97_08460).
* meso-2,6-Diaminoheptanedioate <=> L-Lysine. meso-2,6-Diaminoheptanedioate <=> L-Lysine + CO2 (R00451, EC 4.1.1.20). Catalysed by diaminopimelate decarboxylase: lysA (NIK97_08110).
* 2-Carboxy-2,5-dihydro-5-oxofuran-2-acetate <=> 3-Carboxy-cis,cis-muconate (R03307, EC 5.5.1.2). Catalysed by 3-carboxy-cis,cis-muconate cycloisomerase: NIK97_20350.
* 2-Carboxy-2,5-dihydro-5-oxofuran-2-acetate <=> 2-Oxo-2,3-dihydrofuran-5-acetate. 2-Carboxy-2,5-dihydro-5-oxofuran-2-acetate <=> 2-Oxo-2,3-dihydrofuran-5-acetate + CO2 (R03470, EC 4.1.1.44). Catalysed by 4-carboxymuconolactone decarboxylase: pcaC (NIK97_20370).
* 3-Hydroxy-3-(4-methylpent-3-en-1-yl)glutaryl-CoA <=> 7-Methyl-3-oxo-6-octenoyl-CoA. 3-Hydroxy-3-(4-methylpent-3-en-1-yl)glutaryl-CoA <=> 7-Methyl-3-oxo-6-octenoyl-CoA + Acetate (R08090, EC 4.1.3.4). Catalysed by hydroxymethylglutaryl-CoA lyase: NIK97_09570.
* (2E)-5-Methylhexa-2,4-dienoyl-CoA <=> 3-Hydroxy-5-methylhex-4-enoyl-CoA. (2E)-5-Methylhexa-2,4-dienoyl-CoA + H2O <=> 3-Hydroxy-5-methylhex-4-enoyl-CoA (R08093, EC 4.2.1.17). Catalysed by enoyl-CoA hydratase: NIK97_09375; 3-hydroxyacyl-CoA dehydrogenase / enoyl-CoA hydratase / 3-hydroxybutyryl-CoA epimerase: NIK97_19205.
* 3-Hydroxy-5-methylhex-4-enoyl-CoA <=> 5-Methyl-3-oxo-4-hexenoyl-CoA. 3-Hydroxy-5-methylhex-4-enoyl-CoA + NAD+ <=> 5-Methyl-3-oxo-4-hexenoyl-CoA + NADH + H+ (R08094, EC 1.1.1.35). Catalysed by 3-hydroxyacyl-CoA dehydrogenase / enoyl-CoA hydratase / 3-hydroxybutyryl-CoA epimerase: NIK97_19205.
* O-Phospho-L-serine <=> 3-Phosphonooxypyruvate. O-Phospho-L-serine + 2-Oxoglutarate <=> 3-Phosphonooxypyruvate + L-Glutamate (R04173, EC 2.6.1.52). Catalysed by phosphoserine aminotransferase: NIK97_07030.
* 2,3,4,5-Tetrahydrodipicolinate <=> (2S,4S)-4-Hydroxy-2,3,4,5-tetrahydrodipicolinate. 2,3,4,5-Tetrahydrodipicolinate + NAD+ + H2O <=> (2S,4S)-4-Hydroxy-2,3,4,5-tetrahydrodipicolinate + NADH + H+ (R04198, EC 1.17.1.8). Catalysed by 4-hydroxy-tetrahydrodipicolinate reductase: dapB (NIK97_06445).
* 2,3,4,5-Tetrahydrodipicolinate <=> (2S,4S)-4-Hydroxy-2,3,4,5-tetrahydrodipicolinate. 2,3,4,5-Tetrahydrodipicolinate + NADP+ + H2O <=> (2S,4S)-4-Hydroxy-2,3,4,5-tetrahydrodipicolinate + NADPH + H+ (R04199, EC 1.17.1.8). Catalysed by 4-hydroxy-tetrahydrodipicolinate reductase: dapB.
* 2,3,4,5-Tetrahydrodipicolinate <=> N-Succinyl-2-L-amino-6-oxoheptanedioate. Succinyl-CoA + 2,3,4,5-Tetrahydrodipicolinate + H2O <=> CoA + N-Succinyl-2-L-amino-6-oxoheptanedioate (R04365, EC 2.3.1.117). Catalysed by 2,3,4,5-tetrahydropyridine-2,6-dicarboxylate N-succinyltransferase: dapD (NIK97_06330).
* N-Succinyl-LL-2,6-diaminoheptanedioate <=> N-Succinyl-2-L-amino-6-oxoheptanedioate. N-Succinyl-LL-2,6-diaminoheptanedioate + 2-Oxoglutarate <=> N-Succinyl-2-L-amino-6-oxoheptanedioate + L-Glutamate (R04475, EC 2.6.1.17). Catalysed by acetylornithine/N-succinyldiaminopimelate aminotransferase: NIK97_10890.
* 3-Sulfocatechol <=> 2-Hydroxymuconate. 3-Sulfocatechol + Oxygen + H2O <=> 2-Hydroxymuconate + Sulfite (R07795, EC 1.13.11.2). Catalysed by catechol 2,3-dioxygenase: NIK97_01965.
* Chloroacetaldehyde <=> Chloroacetic acid. Chloroacetaldehyde + NAD+ + H2O <=> Chloroacetic acid + NADH + H+ (R05286, EC 1.2.1.3). Catalysed by aldehyde dehydrogenase (NAD+): NIK97_06625, NIK97_20085.
* Chloroacetic acid <=> Glycolate. Chloroacetic acid + H2O <=> Glycolate + Hydrochloric acid (R05287, EC 3.8.1.2). Catalysed by 2-haloacid dehalogenase: NIK97_00410, NIK97_11940.
* trans-3-Chloro-2-propene-1-ol <=> trans-3-Chloroallyl aldehyde. trans-3-Chloro-2-propene-1-ol + NAD+ <=> trans-3-Chloroallyl aldehyde + NADH + H+ (R05233, EC 1.1.1.1). Catalysed by alcohol dehydrogenase: NIK97_01985, NIK97_19625; S-(hydroxymethyl)glutathione dehydrogenase / alcohol dehydrogenase: NIK97_10055; alcohol dehydrogenase, propanol-preferring: adhP.
* trans-3-Chloroallyl aldehyde <=> trans-3-Chloroacrylic acid. trans-3-Chloroallyl aldehyde + H2O <=> trans-3-Chloroacrylic acid + 2 H+ (R05237, EC 1.2.1.3). Catalysed by aldehyde dehydrogenase (NAD+): NIK97_06625, NIK97_20085.
* cis-3-Chloro-2-propene-1-ol <=> cis-3-Chloroallyl aldehyde. cis-3-Chloro-2-propene-1-ol + NAD+ <=> cis-3-Chloroallyl aldehyde + NADH + H+ (R05234, EC 1.1.1.1). Catalysed by alcohol dehydrogenase: NIK97_01985, NIK97_19625; S-(hydroxymethyl)glutathione dehydrogenase / alcohol dehydrogenase: NIK97_10055; alcohol dehydrogenase, propanol-preferring: adhP.
* cis-3-Chloroallyl aldehyde <=> cis-3-Chloroacrylic acid. cis-3-Chloroallyl aldehyde + H2O <=> cis-3-Chloroacrylic acid + 2 H+ (R05238, EC 1.2.1.3). Catalysed by aldehyde dehydrogenase (NAD+): NIK97_06625, NIK97_20085.
* 3-Vinylcatechol <=> 2-Hydroxy-6-oxoocta-2,4,7-trienoate. 3-Vinylcatechol + Oxygen <=> 2-Hydroxy-6-oxoocta-2,4,7-trienoate (R05404, EC 1.13.11.2). Catalysed by catechol 2,3-dioxygenase: NIK97_01965.
* Phenylpropanoate <=> cis-3-(Carboxy-ethyl)-3,5-cyclo-hexadiene-1,2-diol. Phenylpropanoate + Oxygen + NADH + H+ <=> cis-3-(Carboxy-ethyl)-3,5-cyclo-hexadiene-1,2-diol + NAD+ (R06782, EC 1.14.12.19). Catalysed by 3-phenylpropionate/trans-cinnamate dioxygenase ferredoxin reductase component: NIK97_19700.
* 4-Chlorocatechol <=> 5-Chloro-2-hydroxymuconic semialdehyde. 4-Chlorocatechol + Oxygen <=> 5-Chloro-2-hydroxymuconic semialdehyde (R05406, EC 1.13.11.2). Catalysed by catechol 2,3-dioxygenase: NIK97_01965.
* N-Cyclohexylformamide <=> Cyclohexyl isocyanide. N-Cyclohexylformamide <=> Cyclohexyl isocyanide + H2O (R05771, EC 4.2.1.103). Catalysed by cyclohexyl-isocyanide hydratase: NIK97_17885, NIK97_17890.
* 1-Hydroxymethylnaphthalene <=> 1-Naphthaldehyde. 1-Hydroxymethylnaphthalene + NAD+ <=> 1-Naphthaldehyde + NADH + H+ (R06917, EC 1.1.1.1). Catalysed by alcohol dehydrogenase: NIK97_01985, NIK97_19625; S-(hydroxymethyl)glutathione dehydrogenase / alcohol dehydrogenase: NIK97_10055; alcohol dehydrogenase, propanol-preferring: adhP.
* (2-Naphthyl)methanol <=> 2-Naphthaldehyde. (2-Naphthyl)methanol + NAD+ <=> 2-Naphthaldehyde + NADH + H+ (R06927, EC 1.1.1.1). Catalysed by alcohol dehydrogenase: NIK97_01985, NIK97_19625; S-(hydroxymethyl)glutathione dehydrogenase / alcohol dehydrogenase: NIK97_10055; alcohol dehydrogenase, propanol-preferring: adhP.
* 2-Phenylacetamide <=> Phenylacetic acid. 2-Phenylacetamide + H2O <=> Phenylacetic acid + Ammonia (R02540, EC 3.5.1.4). Catalysed by amidase: NIK97_16705.
* Benzamide <=> Benzoate. Benzamide + H2O <=> Benzoate + Ammonia (R05590, EC 3.5.1.4). Catalysed by amidase: NIK97_16705.
* Trinitrotoluene <=> 4-Hydroxylamino-2,6-dinitrotoluene. Trinitrotoluene + 2 NADPH + 2 H+ <=> 4-Hydroxylamino-2,6-dinitrotoluene + 2 NADP+ + H2O (R08014, EC 1.-.-.-). Catalysed by N-ethylmaleimide reductase: NIK97_05800.
* Trinitrotoluene <=> 4-Hydroxylamino-2,6-dinitrotoluene. Trinitrotoluene + 2 NADH + 2 H+ <=> 4-Hydroxylamino-2,6-dinitrotoluene + 2 NAD+ + H2O (R08017, EC 1.-.-.-). Catalysed by N-ethylmaleimide reductase: NIK97_05800.
* Trinitrotoluene <=> 2-Hydroxylamino-4,6-dinitrotoluene. Trinitrotoluene + 2 NADH + 2 H+ <=> 2-Hydroxylamino-4,6-dinitrotoluene + 2 NAD+ + H2O (R08042, EC 1.-.-.-). Catalysed by N-ethylmaleimide reductase: NIK97_05800.
* L-Fucose <=> L-Fucono-1,5-lactone. L-Fucose + NAD+ <=> L-Fucono-1,5-lactone + NADH + H+ (R08926, EC 1.1.1.122). Catalysed by D-threo-aldose 1-dehydrogenase: NIK97_10715.
* L-Fuconate <=> 2-Dehydro-3-deoxy-L-fuconate. L-Fuconate <=> 2-Dehydro-3-deoxy-L-fuconate + H2O (R03688, EC 4.2.1.68). Catalysed by L-fuconate dehydratase: NIK97_10575.
* 2-Dehydro-3-deoxy-L-fuconate <=> 2,4-Diketo-3-deoxy-L-fuconate. 2-Dehydro-3-deoxy-L-fuconate + NAD+ <=> 2,4-Diketo-3-deoxy-L-fuconate + NADH + H+ (R10690, EC 1.1.1.434). Catalysed by 2-dehydro-3-deoxy-L-fuconate 4-dehydrogenase: NIK97_10565.
* 1D-chiro-Inositol <=> 1-Keto-D-chiro-inositol. 1D-chiro-Inositol + NAD+ <=> 1-Keto-D-chiro-inositol + NADH + H+ (R09951, EC 1.1.1.369). Catalysed by myo-inositol 2-dehydrogenase / D-chiro-inositol 1-dehydrogenase: iolG.

[Other genes on the map]
* NIK97_04465: ribose ABC transporter [K02431; EC 5.1.3.29]
* NIK97_03125: (2Fe-2S)-binding protein [K04755]

This pathway is Microbial metabolism in diverse environments - Brucella pseudintermedia.
KEGG pathway bpsn01120

[Modules complete in this genome]
* Pentose phosphate pathway (Pentose phosphate cycle) (M00004)
* Pentose phosphate pathway, oxidative phase, glucose-6P => ribulose-5P (M00006)
* Pentose phosphate pathway, non-oxidative phase, fructose-6P => ribose-5P (M00007)
* Entner-Doudoroff pathway, glucose-6P => glyceraldehyde-3P + pyruvate (M00008)
* Denitrification, nitrate => nitrogen (M00529)
* CAM (Crassulacean acid metabolism), light (M00169)
* Ectoine degradation, ectoine => aspartate (M00919)

[Related pathways]
* Glycolysis / Gluconeogenesis; Citrate cycle (TCA cycle); Pentose phosphate pathway; Fructose and mannose metabolism; Ascorbate and aldarate metabolism; Purine metabolism; Glycine, serine and threonine metabolism; Lysine biosynthesis; Lysine degradation; Tyrosine metabolism; Phenylalanine metabolism; Chlorocyclohexane and chlorobenzene degradation; Benzoate degradation; Phosphonate and phosphinate metabolism; Inositol phosphate metabolism; Pyruvate metabolism; Xylene degradation; Chloroalkane and chloroalkene degradation; Naphthalene degradation; Aminobenzoate degradation; Glyoxylate and dicarboxylate metabolism; Nitrotoluene degradation; Styrene degradation; Methane metabolism; Carbon fixation by Calvin cycle; Other carbon fixation pathways; Vitamin B6 metabolism; Nicotinate and nicotinamide metabolism; Limonene degradation; Pinene, camphor and geraniol degradation; Nitrogen metabolism; Sulfur metabolism; Caprolactam degradation
